A KEGG organism pathway
Organism: Rhizobium tumorigenes (Prokaryotes > Bacteria > Alphaproteobacteria > Rhizobium) (part 3 of 8)
Derived from the reference map by orthology, which does not show that the pathway is active here.

Reaction sequence 33 (genes listed for only part of it):
(1) Acetyl-CoA <=> Malonyl-CoA. ATP + Acetyl-CoA + HCO3- <=> ADP + Orthophosphate + Malonyl-CoA (R00742, EC 6.4.1.2). Catalysed by acetyl-CoA carboxylase, biotin carboxylase subunit: accC (PR017_05310), PR017_06960; acetyl-CoA carboxylase carboxyl transferase subunit alpha: PR017_14045; acetyl-CoA carboxylase carboxyl transferase subunit beta: accD (PR017_15700); acetyl-CoA carboxylase biotin carboxyl carrier protein: accB (PR017_05315), PR017_06955.
(2) Malonyl-CoA <=> Malonyl-[acyl-carrier protein]. Malonyl-CoA + Acyl-carrier protein <=> CoA + Malonyl-[acyl-carrier protein] (R01626, EC 2.3.1.39). Catalysed by [acyl-carrier-protein] S-malonyltransferase: fabD (PR017_04275).
(3) From the substrate of step 1: Acetyl-CoA <=> Acetyl-[acyl-carrier protein]. Reaction R01624. No gene is listed for this step.
(4) Acetyl-[acyl-carrier protein] + Malonyl-[acyl-carrier protein] <=> Acetoacetyl-[acp]. Reaction R04355 (fabB, fabF, PR017_08510, PR017_08515), as in step 1 of reaction sequence 1.
  Alternative to steps 3-4: Acetyl-CoA + Malonyl-[acyl-carrier protein] <=> Acetoacetyl-[acp]. Acetyl-CoA + Malonyl-[acyl-carrier protein] <=> Acetoacetyl-[acp] + CoA + CO2 (R10707, EC 2.3.1.180). Catalysed by 3-oxoacyl-[acyl-carrier-protein] synthase III: PR017_04680.

Reaction sequence 34:
(1) D-Glucose 1-phosphate <=> dTDP-glucose. dTTP + D-Glucose 1-phosphate <=> Diphosphate + dTDP-glucose (R02328, EC 2.7.7.24). Catalysed by glucose-1-phosphate thymidylyltransferase: rfbA (PR017_21045).
(2) dTDP-glucose <=> dTDP-4-oxo-6-deoxy-D-glucose. dTDP-glucose <=> dTDP-4-oxo-6-deoxy-D-glucose + H2O (R06513, EC 4.2.1.46). Catalysed by dTDP-glucose 4,6-dehydratase: rfbB (PR017_21035).
(3) dTDP-4-oxo-6-deoxy-D-glucose <=> dTDP-4-dehydro-beta-L-rhamnose (R06514, EC 5.1.3.13). Catalysed by dTDP-4-dehydrorhamnose 3,5-epimerase: rfbC (PR017_21030).
(4) dTDP-4-dehydro-beta-L-rhamnose <=> dTDP-L-rhamnose. dTDP-L-rhamnose + NADP+ <=> dTDP-4-dehydro-beta-L-rhamnose + NADPH + H+ (R02777, EC 1.1.1.133). Catalysed by dTDP-4-dehydrorhamnose reductase: rfbD (PR017_21040).

Reaction sequence 35:
(1) Octanoyl-[acp] <=> [Lipoyl-carrier protein E2]-N6-octanoyl-L-lysine. Octanoyl-[acp] + Lipoyl-carrier protein E2 <=> [Lipoyl-carrier protein E2]-N6-octanoyl-L-lysine + Acyl-carrier protein (R12427, EC 2.3.1.181). Catalysed by lipoyl(octanoyl) transferase: lipB (PR017_07220).
(2) [Lipoyl-carrier protein E2]-N6-octanoyl-L-lysine <=> Enzyme N6-(dihydrolipoyl)lysine. [Lipoyl-carrier protein E2]-N6-octanoyl-L-lysine + [Fe-S] cluster scaffold protein carrying a [4Fe-4S]2+ cluster + 2 S-Adenosyl-L-methionine + 2 Reduced [2Fe-2S] ferredoxin + 8 H+ <=> Enzyme N6-(dihydrolipoyl)lysine + [Fe-S] cluster scaffold protein + 2 Hydrogen sulfide + 4 Fe2+ + 2 L-Methionine + 2 5'-Deoxyadenosine + 2 Oxidized [2Fe-2S] ferredoxin (R12423, EC 2.8.1.8). Catalysed by lipoyl synthase: lipA (PR017_06295).
(3) From the substrate of step 1: Octanoyl-[acp] <=> [Glycine cleavage system H]-N6-octanoyl-L-lysine. Octanoyl-[acp] + Glycine cleavage system H <=> [Glycine cleavage system H]-N6-octanoyl-L-lysine + Acyl-carrier protein (R12428, EC 2.3.1.181). Catalysed by lipoyl(octanoyl) transferase: lipB.
(4) [Glycine cleavage system H]-N6-octanoyl-L-lysine <=> Dihydrolipoylprotein. [Glycine cleavage system H]-N6-octanoyl-L-lysine + [Fe-S] cluster scaffold protein carrying a [4Fe-4S]2+ cluster + 2 S-Adenosyl-L-methionine + 2 Reduced [2Fe-2S] ferredoxin + 8 H+ <=> Dihydrolipoylprotein + [Fe-S] cluster scaffold protein + 2 Hydrogen sulfide + 4 Fe2+ + 2 L-Methionine + 2 5'-Deoxyadenosine + 2 Oxidized [2Fe-2S] ferredoxin (R12424, EC 2.8.1.8). Catalysed by lipoyl synthase: lipA.

Reaction sequence 36:
(1) GMP <=> Guanosine. GMP + H2O <=> Guanosine + Orthophosphate (R01227, EC 3.1.3.5). Catalysed by 5'-nucleotidase / UDP-sugar diphosphatase: PR017_12015.
(2) Guanosine <=> Guanine. Guanosine + Orthophosphate <=> Guanine + alpha-D-Ribose 1-phosphate (R02147, EC 2.4.2.1). Catalysed by purine-nucleoside phosphorylase: PR017_16065; purine-nucleoside/S-methyl-5'-thioadenosine phosphorylase / adenosine deaminase: pgeF.
(3) Guanine <=> Xanthine. Guanine + H2O <=> Xanthine + Ammonia (R01676, EC 3.5.4.3). Catalysed by guanine deaminase: guaD (PR017_10540), guaD (PR017_18930).
(4) Xanthine <=> Urate. Reaction R02103 (PR017_11540, PR017_11535, PR017_18850, xdhA, xdhB, PR017_11530), as in step 7 of reaction sequence 21.

Reaction sequence 37:
(1) 3-Phospho-D-glycerate <=> 3-Phosphonooxypyruvate. 3-Phospho-D-glycerate + NAD+ <=> 3-Phosphonooxypyruvate + NADH + H+ (R01513, EC 1.1.1.95). Catalysed by D-3-phosphoglycerate dehydrogenase / 2-oxoglutarate reductase: serA (PR017_23640), PR017_27090.
(2) 3-Phosphonooxypyruvate <=> O-Phospho-L-serine. O-Phospho-L-serine + 2-Oxoglutarate <=> 3-Phosphonooxypyruvate + L-Glutamate (R04173, EC 2.6.1.52). Catalysed by phosphoserine aminotransferase: PR017_23635.
(3) O-Phospho-L-serine <=> L-Serine. O-Phospho-L-serine + H2O <=> L-Serine + Orthophosphate (R00582, EC 3.1.3.3). Catalysed by phosphoserine phosphatase: serB (PR017_08945).

Reaction sequence 38:
(1) L-Glutamate <=> L-Glutamyl 5-phosphate. ATP + L-Glutamate <=> ADP + L-Glutamyl 5-phosphate (R00239, EC 2.7.2.11). Catalysed by glutamate 5-kinase: proB (PR017_15355).
(2) L-Glutamyl 5-phosphate <=> L-Glutamate 5-semialdehyde. L-Glutamate 5-semialdehyde + Orthophosphate + NADP+ <=> L-Glutamyl 5-phosphate + NADPH + H+ (R03313, EC 1.2.1.41). Catalysed by glutamate-5-semialdehyde dehydrogenase: PR017_15360.
(3) L-Glutamate 5-semialdehyde <=> (S)-1-Pyrroline-5-carboxylate. L-Glutamate 5-semialdehyde <=> (S)-1-Pyrroline-5-carboxylate + H2O (R03314). Non-enzymatic.
(4) (S)-1-Pyrroline-5-carboxylate <=> L-Proline. L-Proline + NADP+ <=> (S)-1-Pyrroline-5-carboxylate + NADPH + H+ (R01251, EC 1.5.1.2). Catalysed by pyrroline-5-carboxylate reductase: PR017_09725, proC (PR017_10005).

Reaction sequence 39:
(1) Propanoyl-CoA <=> (S)-Methylmalonyl-CoA. ATP + Propanoyl-CoA + HCO3- <=> ADP + Orthophosphate + (S)-Methylmalonyl-CoA (R01859, EC 6.4.1.3). Catalysed by propionyl-CoA carboxylase alpha subunit: PR017_07240; propionyl-CoA carboxylase beta subunit: PR017_07270.
(2) (S)-Methylmalonyl-CoA <=> (R)-Methylmalonyl-CoA. (R)-Methylmalonyl-CoA <=> (S)-Methylmalonyl-CoA (R02765, EC 5.1.99.1). Catalysed by methylmalonyl-CoA/ethylmalonyl-CoA epimerase: mce (PR017_05055).
(3) (R)-Methylmalonyl-CoA <=> Succinyl-CoA (R00833, EC 5.4.99.2). Catalysed by methylmalonyl-CoA mutase: scpA (PR017_03050), PR017_03055.

Reaction sequence 40:
(1) Choline <=> Betaine aldehyde. Choline + Acceptor <=> Betaine aldehyde + Reduced acceptor (R01025, EC 1.1.99.1). Catalysed by choline dehydrogenase: betA (PR017_02950).
(2) Betaine aldehyde <=> Betaine. Betaine aldehyde + NAD+ + H2O <=> Betaine + NADH + 2 H+ (R02565, EC 1.2.1.8). Catalysed by betaine-aldehyde dehydrogenase: betB (PR017_02965). Alternatively: Betaine aldehyde + NADP+ + H2O <=> Betaine + NADPH + 2 H+ (R02566, EC 1.2.1.8). Catalysed by betaine-aldehyde dehydrogenase: betB.

Reaction sequence 41:
(1) Phosphatidylethanolamine <=> Phosphatidyl-N-methylethanolamine. S-Adenosyl-L-methionine + Phosphatidylethanolamine <=> S-Adenosyl-L-homocysteine + Phosphatidyl-N-methylethanolamine (R02056, EC 2.1.1.17). Catalysed by phosphatidylethanolamine/phosphatidyl-N-methylethanolamine N-methyltransferase: PR017_17195.
(2) Phosphatidyl-N-methylethanolamine <=> Phosphatidyl-N-dimethylethanolamine. S-Adenosyl-L-methionine + Phosphatidyl-N-methylethanolamine <=> S-Adenosyl-L-homocysteine + Phosphatidyl-N-dimethylethanolamine (R03424, EC 2.1.1.71). Catalysed by phosphatidylethanolamine/phosphatidyl-N-methylethanolamine N-methyltransferase: PR017_17195.
(3) Phosphatidyl-N-dimethylethanolamine <=> Phosphatidylcholine. S-Adenosyl-L-methionine + Phosphatidyl-N-dimethylethanolamine <=> S-Adenosyl-L-homocysteine + Phosphatidylcholine (R01320, EC 2.1.1.71). Catalysed by phosphatidylethanolamine/phosphatidyl-N-methylethanolamine N-methyltransferase: PR017_17195.

Reaction sequence 42:
(1) Phosphatidate <=> CDP-diacylglycerol. CTP + Phosphatidate <=> Diphosphate + CDP-diacylglycerol (R01799, EC 2.7.7.41). Catalysed by phosphatidate cytidylyltransferase: PR017_06185.
(2) CDP-diacylglycerol <=> Phosphatidylserine. CDP-diacylglycerol + L-Serine <=> CMP + Phosphatidylserine (R01800, EC 2.7.8.8). Catalysed by CDP-diacylglycerol---serine O-phosphatidyltransferase: pssA (PR017_04120).
(3) Phosphatidylserine <=> Phosphatidylethanolamine. Phosphatidylserine <=> Phosphatidylethanolamine + CO2 (R02055, EC 4.1.1.65). Catalysed by phosphatidylserine decarboxylase: PR017_04125.

Reaction sequence 43:
(1) Carbamoyl phosphate + L-Ornithine <=> L-Citrulline. Carbamoyl phosphate + L-Ornithine <=> Orthophosphate + L-Citrulline (R01398, EC 2.1.3.3). Catalysed by ornithine carbamoyltransferase: argF (PR017_00635).
(2) L-Citrulline + L-Aspartate <=> N-(L-Arginino)succinate. ATP + L-Citrulline + L-Aspartate <=> AMP + Diphosphate + N-(L-Arginino)succinate (R01954, EC 6.3.4.5). Catalysed by argininosuccinate synthase: PR017_14470.
(3) N-(L-Arginino)succinate <=> L-Arginine + Fumarate. N-(L-Arginino)succinate <=> Fumarate + L-Arginine (R01086, EC 4.3.2.1). Catalysed by argininosuccinate lyase: argH (PR017_13880).

Reaction sequence 44:
(1) UDP-N-acetyl-alpha-D-glucosamine <=> UDP-2-acetamido-4-dehydro-2,6-dideoxyglucose. UDP-N-acetyl-alpha-D-glucosamine <=> UDP-2-acetamido-4-dehydro-2,6-dideoxyglucose + H2O (R10266, EC 4.2.1.135). Catalysed by UDP-N-acetylglucosamine 4,6-dehydratase: PR017_16800.
(2) UDP-2-acetamido-4-dehydro-2,6-dideoxyglucose <=> UDP-2-acetamido-2,6-dideoxy-alpha-D-glucose. UDP-2-acetamido-4-dehydro-2,6-dideoxyglucose + NADPH + H+ <=> UDP-2-acetamido-2,6-dideoxy-alpha-D-glucose + NADP+ (R12556, EC 1.1.1.426). Catalysed by UDP-N-acetyl-alpha-D-quinovosamine dehydrogenase: PR017_17665. Alternatively: UDP-2-acetamido-4-dehydro-2,6-dideoxyglucose + NADH + H+ <=> UDP-2-acetamido-2,6-dideoxy-alpha-D-glucose + NAD+ (R12760, EC 1.1.1.426). Catalysed by UDP-N-acetyl-alpha-D-quinovosamine dehydrogenase: PR017_17665.

Reaction sequence 45:
(1) L-Serine <=> O-Acetyl-L-serine. L-Serine + Acetyl-CoA <=> O-Acetyl-L-serine + CoA (R00586, EC 2.3.1.30). Catalysed by serine O-acetyltransferase: cysE (PR017_06110), cysE (PR017_21875).
(2) O-Acetyl-L-serine + Hydrogen sulfide <=> L-Cysteine. O-Acetyl-L-serine + Hydrogen sulfide <=> L-Cysteine + Acetate (R00897, EC 2.5.1.47). Catalysed by cysteine synthase: PR017_21855.

Reaction sequence 46 (genes listed for only part of it):
(1) Dimethylallyl diphosphate + Isopentenyl diphosphate <=> Geranyl diphosphate. Dimethylallyl diphosphate + Isopentenyl diphosphate <=> Diphosphate + Geranyl diphosphate (R01658, EC 2.5.1.1). Catalysed by farnesyl diphosphate synthase: PR017_15040.
(2) Geranyl diphosphate + Isopentenyl diphosphate <=> trans,trans-Farnesyl diphosphate. Geranyl diphosphate + Isopentenyl diphosphate <=> Diphosphate + trans,trans-Farnesyl diphosphate (R02003, EC 2.5.1.10). Catalysed by farnesyl diphosphate synthase: PR017_15040.
(3) trans,trans-Farnesyl diphosphate + Isopentenyl diphosphate <=> Geranylgeranyl diphosphate. Reaction R02061. No gene is listed for this step.

Reaction sequence 47:
(1) L-Arginine <=> L-Ornithine. L-Arginine + H2O <=> L-Ornithine + Urea (R00551, EC 3.5.3.1). Catalysed by arginase: rocF (PR017_14190), rocF (PR017_22260).
(2) L-Ornithine <=> Putrescine. L-Ornithine <=> Putrescine + CO2 (R00670, EC 4.1.1.17). Catalysed by ornithine decarboxylase: odc2 (PR017_12385), PR017_27680.

Reaction sequence 48:
(1) L-Glutamate <=> gamma-L-Glutamyl-L-cysteine. ATP + L-Glutamate + L-Cysteine <=> ADP + Orthophosphate + gamma-L-Glutamyl-L-cysteine (R00894, EC 6.3.2.2). Catalysed by glutamate---cysteine ligase: PR017_01695.
(2) gamma-L-Glutamyl-L-cysteine <=> Glutathione. ATP + gamma-L-Glutamyl-L-cysteine + Glycine <=> ADP + Orthophosphate + Glutathione (R00497, EC 6.3.2.3). Catalysed by glutathione synthase: gshB (PR017_17220).

Reaction sequence 49:
(1) (S)-Malate <=> Pyruvate + CO2. (S)-Malate + NADP+ <=> Pyruvate + CO2 + NADPH + H+ (R00216, EC 1.1.1.40). Catalysed by malate dehydrogenase (oxaloacetate-decarboxylating)(NADP+): PR017_07820.
(2) Pyruvate <=> Phosphoenolpyruvate. ATP + Pyruvate + Orthophosphate <=> AMP + Phosphoenolpyruvate + Diphosphate (R00206, EC 2.7.9.1). Catalysed by pyruvate, orthophosphate dikinase: ppdK (PR017_02755).

Reaction sequence 50:
(1) Starch <=> D-Glucose 1-phosphate. Starch + Orthophosphate <=> Amylose + D-Glucose 1-phosphate (R02111, EC 2.4.1.1). Catalysed by glycogen phosphorylase: PR017_12240; 4-alpha-glucanotransferase: malQ (PR017_06940); glycogen debranching enzyme: glgX (PR017_12265).
(2) D-Glucose 1-phosphate <=> D-Glucose 6-phosphate (R08639, EC 5.4.2.2). Catalysed by phosphoglucomutase: PR017_12260.

Reaction sequence 51:
(1) L-Proline <=> (S)-1-Pyrroline-5-carboxylate. L-Proline + Quinone <=> (S)-1-Pyrroline-5-carboxylate + Hydroquinone (R01253, EC 1.5.5.2). Catalysed by RHH-type transcriptional regulator, proline utilization regulon repressor / proline dehydrogenase / delta 1-pyrroline-5-carboxylate dehydrogenase: putA (PR017_15100).
(2) (S)-1-Pyrroline-5-carboxylate <=> L-Glutamate 5-semialdehyde. L-Glutamate 5-semialdehyde <=> (S)-1-Pyrroline-5-carboxylate + H2O (R03314). Non-enzymatic.
(3) L-Glutamate 5-semialdehyde <=> L-Glutamate. L-Glutamate 5-semialdehyde + NADP+ + H2O <=> L-Glutamate + NADPH + H+ (R13148, EC 1.2.1.88). Catalysed by RHH-type transcriptional regulator, proline utilization regulon repressor / proline dehydrogenase / delta 1-pyrroline-5-carboxylate dehydrogenase: putA.

Reaction sequence 52:
(1) UDP-glucose <=> UDP-glucuronate. UDP-glucose + H2O + 2 NAD+ <=> UDP-glucuronate + 2 NADH + 2 H+ (R00286, EC 1.1.1.22). Catalysed by UDPglucose 6-dehydrogenase: PR017_12690, PR017_21375.
(2) UDP-glucuronate <=> UDP-D-galacturonate (R01385, EC 5.1.3.6). Catalysed by UDP-glucuronate 4-epimerase: PR017_11215.

Reaction sequence 53:
(1) UDP-glucose <=> UDP-alpha-D-galactose (R00291, EC 5.1.3.2). Catalysed by UDP-glucose 4-epimerase: galE (PR017_00975), galE (PR017_15210).
(2) UDP-alpha-D-galactose <=> UDP-alpha-D-galactofuranose (R00505, EC 5.4.99.9). Catalysed by UDP-galactopyranose mutase: glf (PR017_08665).

Reaction sequence 54 (genes listed for only part of it):
(1) Palmitoyl-CoA <=> trans-Hexadec-2-enoyl-CoA. Palmitoyl-CoA + FAD <=> trans-Hexadec-2-enoyl-CoA + FADH2 (R01279, EC 1.3.8.7). Catalysed by acyl-CoA dehydrogenase: PR017_11430, PR017_14835.
(2) trans-Hexadec-2-enoyl-CoA <=> (S)-3-Hydroxyhexadecanoyl-CoA. (S)-3-Hydroxyhexadecanoyl-CoA <=> trans-Hexadec-2-enoyl-CoA + H2O (R04738, EC 4.2.1.17). Catalysed by enoyl-CoA hydratase: PR017_17750; 3-hydroxyacyl-CoA dehydrogenase / enoyl-CoA hydratase / 3-hydroxybutyryl-CoA epimerase: PR017_00940.
(3) (S)-3-Hydroxyhexadecanoyl-CoA <=> 3-Oxopalmitoyl-CoA. (S)-3-Hydroxyhexadecanoyl-CoA + NAD+ <=> 3-Oxopalmitoyl-CoA + NADH + H+ (R04737, EC 1.1.1.35). Catalysed by 3-hydroxyacyl-CoA dehydrogenase / enoyl-CoA hydratase / 3-hydroxybutyryl-CoA epimerase: PR017_00940; 3-hydroxyacyl-CoA dehydrogenase: PR017_11450.
(4) 3-Oxopalmitoyl-CoA <=> Tetradecanoyl-CoA + Acetyl-CoA. Reaction R03991. No gene is listed for this step.
(5) Tetradecanoyl-CoA <=> trans-Tetradec-2-enoyl-CoA. Tetradecanoyl-CoA + FAD <=> trans-Tetradec-2-enoyl-CoA + FADH2 (R03990, EC 1.3.8.7). Catalysed by acyl-CoA dehydrogenase: PR017_11430, PR017_14835.
(6) trans-Tetradec-2-enoyl-CoA <=> (S)-3-Hydroxytetradecanoyl-CoA. (S)-3-Hydroxytetradecanoyl-CoA <=> trans-Tetradec-2-enoyl-CoA + H2O (R04740, EC 4.2.1.17). Catalysed by enoyl-CoA hydratase: PR017_17750; 3-hydroxyacyl-CoA dehydrogenase / enoyl-CoA hydratase / 3-hydroxybutyryl-CoA epimerase: PR017_00940.
(7) (S)-3-Hydroxytetradecanoyl-CoA <=> 3-Oxotetradecanoyl-CoA. (S)-3-Hydroxytetradecanoyl-CoA + NAD+ <=> 3-Oxotetradecanoyl-CoA + NADH (R04739, EC 1.1.1.35). Catalysed by 3-hydroxyacyl-CoA dehydrogenase / enoyl-CoA hydratase / 3-hydroxybutyryl-CoA epimerase: PR017_00940; 3-hydroxyacyl-CoA dehydrogenase: PR017_11450.
(8) 3-Oxotetradecanoyl-CoA <=> Lauroyl-CoA + Acetyl-CoA. Reaction R03858. No gene is listed for this step.
(9) Lauroyl-CoA <=> 2-trans-Dodecenoyl-CoA. Lauroyl-CoA + FAD <=> 2-trans-Dodecenoyl-CoA + FADH2 (R03857, EC 1.3.8.7). Catalysed by acyl-CoA dehydrogenase: PR017_11430, PR017_14835.
(10) 2-trans-Dodecenoyl-CoA <=> (S)-3-Hydroxydodecanoyl-CoA. (S)-3-Hydroxydodecanoyl-CoA <=> 2-trans-Dodecenoyl-CoA + H2O (R04170, EC 4.2.1.17). Catalysed by enoyl-CoA hydratase: PR017_17750; 3-hydroxyacyl-CoA dehydrogenase / enoyl-CoA hydratase / 3-hydroxybutyryl-CoA epimerase: PR017_00940.
(11) (S)-3-Hydroxydodecanoyl-CoA <=> 3-Oxododecanoyl-CoA. (S)-3-Hydroxydodecanoyl-CoA + NAD+ <=> 3-Oxododecanoyl-CoA + NADH + H+ (R04741, EC 1.1.1.35). Catalysed by 3-hydroxyacyl-CoA dehydrogenase / enoyl-CoA hydratase / 3-hydroxybutyryl-CoA epimerase: PR017_00940; 3-hydroxyacyl-CoA dehydrogenase: PR017_11450.
(12) 3-Oxododecanoyl-CoA <=> Decanoyl-CoA + Acetyl-CoA. Reaction R04742. No gene is listed for this step.
(13) Decanoyl-CoA <=> trans-Dec-2-enoyl-CoA. Decanoyl-CoA + FAD <=> trans-Dec-2-enoyl-CoA + FADH2 (R04754, EC 1.3.8.7). Catalysed by acyl-CoA dehydrogenase: PR017_11430, PR017_14835.
(14) trans-Dec-2-enoyl-CoA <=> (S)-Hydroxydecanoyl-CoA. (S)-Hydroxydecanoyl-CoA <=> trans-Dec-2-enoyl-CoA + H2O (R04744, EC 4.2.1.17). Catalysed by enoyl-CoA hydratase: PR017_17750; 3-hydroxyacyl-CoA dehydrogenase / enoyl-CoA hydratase / 3-hydroxybutyryl-CoA epimerase: PR017_00940.
(15) (S)-Hydroxydecanoyl-CoA <=> 3-Oxodecanoyl-CoA. (S)-Hydroxydecanoyl-CoA + NAD+ <=> 3-Oxodecanoyl-CoA + NADH + H+ (R04743, EC 1.1.1.35). Catalysed by 3-hydroxyacyl-CoA dehydrogenase: PR017_11450.
(16) 3-Oxodecanoyl-CoA <=> Octanoyl-CoA + Acetyl-CoA. Reaction R03778. No gene is listed for this step.
(17) Octanoyl-CoA <=> trans-Oct-2-enoyl-CoA. Octanoyl-CoA + FAD <=> trans-Oct-2-enoyl-CoA + FADH2 (R03777, EC 1.3.8.7). Catalysed by acyl-CoA dehydrogenase: PR017_11430, PR017_14835.
(18) trans-Oct-2-enoyl-CoA <=> (S)-3-Hydroxyoctanoyl-CoA. (S)-3-Hydroxyoctanoyl-CoA <=> trans-Oct-2-enoyl-CoA + H2O (R04746, EC 4.2.1.17). Catalysed by enoyl-CoA hydratase: PR017_17750; 3-hydroxyacyl-CoA dehydrogenase / enoyl-CoA hydratase / 3-hydroxybutyryl-CoA epimerase: PR017_00940.
(19) (S)-3-Hydroxyoctanoyl-CoA <=> 3-Oxooctanoyl-CoA. (S)-3-Hydroxyoctanoyl-CoA + NAD+ <=> 3-Oxooctanoyl-CoA + NADH + H+ (R04745, EC 1.1.1.35). Catalysed by 3-hydroxyacyl-CoA dehydrogenase / enoyl-CoA hydratase / 3-hydroxybutyryl-CoA epimerase: PR017_00940; 3-hydroxyacyl-CoA dehydrogenase: PR017_11450.
(20) 3-Oxooctanoyl-CoA <=> Hexanoyl-CoA + Acetyl-CoA. Reaction R04747. No gene is listed for this step.
(21) Hexanoyl-CoA <=> trans-Hex-2-enoyl-CoA. Hexanoyl-CoA + FAD <=> trans-Hex-2-enoyl-CoA + FADH2 (R04751, EC 1.3.8.7). Catalysed by acyl-CoA dehydrogenase: PR017_11430, PR017_14835.
(22) trans-Hex-2-enoyl-CoA <=> (S)-Hydroxyhexanoyl-CoA. (S)-Hydroxyhexanoyl-CoA <=> trans-Hex-2-enoyl-CoA + H2O (R04749, EC 4.2.1.17). Catalysed by enoyl-CoA hydratase: PR017_17750; 3-hydroxyacyl-CoA dehydrogenase / enoyl-CoA hydratase / 3-hydroxybutyryl-CoA epimerase: PR017_00940.
(23) (S)-Hydroxyhexanoyl-CoA <=> 3-Oxohexanoyl-CoA. (S)-Hydroxyhexanoyl-CoA + NAD+ <=> 3-Oxohexanoyl-CoA + NADH + H+ (R04748, EC 1.1.1.35). Catalysed by 3-hydroxyacyl-CoA dehydrogenase / enoyl-CoA hydratase / 3-hydroxybutyryl-CoA epimerase: PR017_00940; 3-hydroxyacyl-CoA dehydrogenase: PR017_11450.
(24) 3-Oxohexanoyl-CoA <=> Butanoyl-CoA + Acetyl-CoA. Acetyl-CoA + Butanoyl-CoA <=> CoA + 3-Oxohexanoyl-CoA (R01177, EC 2.3.1.9). Catalysed by acetyl-CoA C-acetyltransferase: PR017_00930, PR017_15005.
(25) Butanoyl-CoA <=> Crotonoyl-CoA. Butanoyl-CoA + FAD <=> FADH2 + Crotonoyl-CoA (R01175, EC 1.3.8.7). Catalysed by acyl-CoA dehydrogenase: PR017_11430, PR017_14835.
(26) Crotonoyl-CoA <=> (S)-3-Hydroxybutanoyl-CoA. (S)-3-Hydroxybutanoyl-CoA <=> Crotonoyl-CoA + H2O (R03026, EC 4.2.1.17). Catalysed by enoyl-CoA hydratase: PR017_17750; 3-hydroxyacyl-CoA dehydrogenase / enoyl-CoA hydratase / 3-hydroxybutyryl-CoA epimerase: PR017_00940.
(27) (S)-3-Hydroxybutanoyl-CoA <=> Acetoacetyl-CoA. (S)-3-Hydroxybutanoyl-CoA + NAD+ <=> Acetoacetyl-CoA + NADH + H+ (R01975, EC 1.1.1.35). Catalysed by 3-hydroxyacyl-CoA dehydrogenase / enoyl-CoA hydratase / 3-hydroxybutyryl-CoA epimerase: PR017_00940; 3-hydroxyacyl-CoA dehydrogenase: PR017_11450.
(28) Acetoacetyl-CoA <=> Acetyl-CoA. 2 Acetyl-CoA <=> CoA + Acetoacetyl-CoA (R00238, EC 2.3.1.9). Catalysed by acetyl-CoA C-acetyltransferase: PR017_00930, PR017_15005.

Reaction sequence 55 (genes listed for only part of it):
(1) GTP <=> Formamidopyrimidine nucleoside triphosphate. Reaction R00428 (folE), as in step 1 of reaction sequence 10.
(2) Formamidopyrimidine nucleoside triphosphate <=> 2,5-Diaminopyrimidine nucleoside triphosphate. Reaction R05046 (folE), as in step 2 of reaction sequence 10.
(3) 2,5-Diaminopyrimidine nucleoside triphosphate <=> 2,5-Diamino-6-(5'-triphosphoryl-3',4'-trihydroxy-2'-oxopentyl)-amino-4-oxopyrimidine. Reaction R05048 (folE), as in step 3 of reaction sequence 10.
(4) 2,5-Diamino-6-(5'-triphosphoryl-3',4'-trihydroxy-2'-oxopentyl)-amino-4-oxopyrimidine <=> 7,8-Dihydroneopterin 3'-triphosphate. Reaction R04639 (folE), as in step 4 of reaction sequence 10.
(5) 7,8-Dihydroneopterin 3'-triphosphate <=> Dihydroneopterin phosphate. Reaction R04638. No gene is listed for this step.
(6) Dihydroneopterin phosphate <=> 7,8-Dihydroneopterin. Reaction R04621. No gene is listed for this step.
(7) 7,8-Dihydroneopterin <=> 6-(Hydroxymethyl)-7,8-dihydropterin. 7,8-Dihydroneopterin <=> Glycolaldehyde + 6-(Hydroxymethyl)-7,8-dihydropterin (R03504, EC 4.1.2.25). Catalysed by 7,8-dihydroneopterin aldolase/epimerase/oxygenase: folB (PR017_07690).
(8) 6-(Hydroxymethyl)-7,8-dihydropterin <=> 6-Hydroxymethyl-7,8-dihydropterin diphosphate. ATP + 6-(Hydroxymethyl)-7,8-dihydropterin <=> AMP + 6-Hydroxymethyl-7,8-dihydropterin diphosphate (R03503, EC 2.7.6.3). Catalysed by 2-amino-4-hydroxy-6-hydroxymethyldihydropteridine diphosphokinase: folK (PR017_07685).
(9) From the product of step 7: 6-(Hydroxymethyl)-7,8-dihydropterin <=> Dihydropteroate. 6-(Hydroxymethyl)-7,8-dihydropterin + 4-Aminobenzoate <=> Dihydropteroate + H2O (R03066, EC 2.5.1.15). Catalysed by dihydropteroate synthase: folP (PR017_07695).
(10) From the product of step 8: 6-Hydroxymethyl-7,8-dihydropterin diphosphate <=> Dihydropteroate. 6-Hydroxymethyl-7,8-dihydropterin diphosphate + 4-Aminobenzoate <=> Diphosphate + Dihydropteroate (R03067, EC 2.5.1.15). Catalysed by dihydropteroate synthase: folP.
(11) Dihydropteroate <=> Dihydrofolate. ATP + Dihydropteroate + L-Glutamate <=> ADP + Orthophosphate + Dihydrofolate (R02237, EC 6.3.2.12, 6.3.2.17). Catalysed by dihydrofolate synthase / folylpolyglutamate synthase: PR017_15705.
(12) Dihydrofolate <=> Tetrahydrofolate. Tetrahydrofolate + NAD+ <=> Dihydrofolate + NADH + H+ (R00936, EC 1.5.1.3). Catalysed by dihydrofolate reductase: PR017_08970. Alternatively: Tetrahydrofolate + NADP+ <=> Dihydrofolate + NADPH + H+ (R00939, EC 1.5.1.3). Catalysed by dihydrofolate reductase: PR017_08970.

Reaction sequence 56 (genes listed for only part of it):
(1) CO2 + D-Ribulose 1,5-bisphosphate <=> 3-Phospho-D-glycerate. Reaction R00024. No gene is listed for this step.
(2) 3-Phospho-D-glycerate <=> 3-Phospho-D-glyceroyl phosphate. Reaction R01512 (PR017_11750), as in step 3 of reaction sequence 16.
(3) 3-Phospho-D-glyceroyl phosphate <=> D-Glyceraldehyde 3-phosphate. Reaction R01061 (gap), as in step 2 of reaction sequence 16.
(4) D-Glyceraldehyde 3-phosphate <=> Glycerone phosphate. Reaction R01015 (tpiA), as in step 1 of reaction sequence 16.
(5) D-Glyceraldehyde 3-phosphate + Glycerone phosphate <=> D-Fructose 1,6-bisphosphate. D-Fructose 1,6-bisphosphate <=> Glycerone phosphate + D-Glyceraldehyde 3-phosphate (R01068, EC 4.1.2.13). Catalysed by fructose-bisphosphate aldolase, class I: PR017_11755.
(6) D-Fructose 1,6-bisphosphate <=> D-Fructose 6-phosphate. Reaction R00762. No gene is listed for this step.
(7) D-Fructose 6-phosphate + D-Glyceraldehyde 3-phosphate <=> D-Erythrose 4-phosphate + D-Xylulose 5-phosphate. Reaction R01067 (tkt), as in step 8 of reaction sequence 3.
(8) D-Erythrose 4-phosphate + Glycerone phosphate <=> Sedoheptulose 1,7-bisphosphate. Sedoheptulose 1,7-bisphosphate <=> Glycerone phosphate + D-Erythrose 4-phosphate (R01829, EC 4.1.2.13). Catalysed by fructose-bisphosphate aldolase, class I: PR017_11755.
(9) From the product of step 7: D-Erythrose 4-phosphate + D-Fructose 6-phosphate <=> Sedoheptulose 7-phosphate + D-Glyceraldehyde 3-phosphate. Reaction R08575 (tal), as in step 7 of reaction sequence 3.
(10) From the product of step 8: Sedoheptulose 1,7-bisphosphate <=> Sedoheptulose 7-phosphate. Reaction R01845. No gene is listed for this step.
(11) Sedoheptulose 7-phosphate + D-Glyceraldehyde 3-phosphate <=> D-Ribose 5-phosphate + D-Xylulose 5-phosphate. Reaction R01641 (tkt), as in step 6 of reaction sequence 3.
(12) D-Ribose 5-phosphate <=> D-Ribulose 5-phosphate. Reaction R01056 (rpiA), as in step 5 of reaction sequence 3.
(13) From the product of step 11: D-Xylulose 5-phosphate <=> D-Ribulose 5-phosphate. Reaction R01529 (rpe, PR017_24530), as in step 4 of reaction sequence 3.
(14) D-Ribulose 5-phosphate <=> D-Ribulose 1,5-bisphosphate. Reaction R01523. No gene is listed for this step.

Reaction sequence 57 (genes listed for only part of it):
(1) Uroporphyrinogen III <=> Precorrin 2. Reaction R03194 (cysG, cobA), as in step 1 of reaction sequence 6.
(2) Precorrin 2 <=> Sirohydrochlorin. Precorrin 2 + NAD+ <=> Sirohydrochlorin + NADH + H+ (R03947, EC 1.3.1.76). Catalysed by uroporphyrin-III C-methyltransferase / precorrin-2 dehydrogenase / sirohydrochlorin ferrochelatase: cysG.
(3) Sirohydrochlorin <=> Cobalt-sirohydrochlorin. Reaction R05807. No gene is listed for this step.
(4) Cobalt-sirohydrochlorin <=> Cobalt-factor III. Cobalt-sirohydrochlorin + S-Adenosyl-L-methionine <=> Cobalt-factor III + S-Adenosyl-L-homocysteine (R05808, EC 2.1.1.151). Catalysed by precorrin-2/cobalt-factor-2 C20-methyltransferase: PR017_17335.
(5) Cobalt-factor III <=> Cobalt-precorrin 4. S-Adenosyl-L-methionine + Cobalt-factor III + Reduced acceptor <=> S-Adenosyl-L-homocysteine + Cobalt-precorrin 4 + Acceptor (R11580, EC 2.1.1.272). Catalysed by precorrin-3B C17-methyltransferase / cobalt-factor III methyltransferase: PR017_08575, PR017_17340.
(6) Cobalt-precorrin 4 <=> Cobalt-precorrin 5A. Cobalt-precorrin 4 + S-Adenosyl-L-methionine <=> Cobalt-precorrin 5A + S-Adenosyl-L-homocysteine (R05810, EC 2.1.1.271). Catalysed by precorrin-4/cobalt-precorrin-4 C11-methyltransferase: cobM.
(7) Cobalt-precorrin 5A <=> Cobalt-precorrin 5B. Reaction R07772. No gene is listed for this step.
(8) Cobalt-precorrin 5B <=> Cobalt-precorrin 6. Reaction R07773. No gene is listed for this step.
(9) Cobalt-precorrin 6 <=> Cobalt-dihydro-precorrin 6. Cobalt-precorrin 6 + NADH + H+ <=> Cobalt-dihydro-precorrin 6 + NAD+ (R05812, EC 1.3.1.106). Catalysed by precorrin-6A/cobalt-precorrin-6A reductase: PR017_17345.
(10) Cobalt-dihydro-precorrin 6 <=> Cobalt-precorrin 7. Cobalt-dihydro-precorrin 6 + S-Adenosyl-L-methionine <=> Cobalt-precorrin 7 + S-Adenosyl-L-homocysteine + CO2 (R07774, EC 2.1.1.196). Catalysed by precorrin-6B C5,15-methyltransferase / cobalt-precorrin-6B C5,C15-methyltransferase: cbiE.
(11) Cobalt-precorrin 7 <=> Cobalt-precorrin 8. Cobalt-precorrin 7 + S-Adenosyl-L-methionine <=> Cobalt-precorrin 8 + S-Adenosyl-L-homocysteine (R07775, EC 2.1.1.289). Catalysed by precorrin-6B C5,15-methyltransferase / cobalt-precorrin-6B C5,C15-methyltransferase: cbiE.
(12) Cobalt-precorrin 8 <=> Cobyrinate (R05814, EC 5.4.99.60). Catalysed by precorrin-8X/cobalt-precorrin-8 methylmutase: PR017_17330.
(13) Cobyrinate <=> Cob(II)yrinate a,c diamide. Cobyrinate + 2 L-Glutamine + 2 ATP + 2 H2O <=> Cob(II)yrinate a,c diamide + 2 L-Glutamate + 2 ADP + 2 Orthophosphate (R05815, EC 6.3.5.11). Catalysed by cobyrinic acid a,c-diamide synthase: PR017_08545.

Reaction sequence 58 (genes listed for only part of it):
(1) L-Glutamate <=> L-Glutamyl-tRNA(Glu). tRNA(Glu) + L-Glutamate + ATP <=> L-Glutamyl-tRNA(Glu) + Diphosphate + AMP (R05578, EC 6.1.1.17). Catalysed by glutamyl-tRNA synthetase: gltX (PR017_12535).
(2) L-Glutamyl-tRNA(Glu) <=> (S)-4-Amino-5-oxopentanoate. Reaction R04109. No gene is listed for this step.
(3) (S)-4-Amino-5-oxopentanoate <=> 5-Aminolevulinate. Reaction R02272. No gene is listed for this step.
(4) 5-Aminolevulinate <=> Porphobilinogen. 2 5-Aminolevulinate <=> Porphobilinogen + 2 H2O (R00036, EC 4.2.1.24). Catalysed by porphobilinogen synthase: hemB (PR017_04540).
(5) Porphobilinogen <=> Hydroxymethylbilane. 4 Porphobilinogen + H2O <=> Hydroxymethylbilane + 4 Ammonia (R00084, EC 2.5.1.61). Catalysed by hydroxymethylbilane synthase: hemC (PR017_14395).
(6) Hydroxymethylbilane <=> Uroporphyrinogen III. Hydroxymethylbilane <=> Uroporphyrinogen III + H2O (R03165, EC 4.2.1.75). Catalysed by uroporphyrinogen-III synthase: PR017_14400.
(7) Uroporphyrinogen III <=> Coproporphyrinogen III. Uroporphyrinogen III <=> Coproporphyrinogen III + 4 CO2 (R03197, EC 4.1.1.37). Catalysed by uroporphyrinogen decarboxylase: hemE (PR017_15590).
(8) Coproporphyrinogen III <=> Protoporphyrinogen IX. Coproporphyrinogen III + Oxygen <=> Protoporphyrinogen IX + 2 CO2 + 2 H2O (R03220, EC 1.3.3.3). Catalysed by coproporphyrinogen III oxidase: hemF (PR017_10165). Alternatively: Coproporphyrinogen III + 2 S-Adenosyl-L-methionine <=> Protoporphyrinogen IX + 2 CO2 + 2 L-Methionine + 2 5'-Deoxyadenosine (R06895, EC 1.3.98.3). Catalysed by oxygen-independent coproporphyrinogen III oxidase: PR017_27455.
(9) Protoporphyrinogen IX <=> Protoporphyrin. Protoporphyrinogen IX + 3 Acceptor <=> Protoporphyrin + 3 Reduced acceptor (R12605, EC 1.3.99.-). Catalysed by protoporphyrinogen IX oxidase: hemJ (PR017_15585).
(10) Protoporphyrin <=> Heme. Protoporphyrin + Fe2+ <=> Heme + 2 H+ (R00310, EC 4.98.1.1). Catalysed by protoporphyrin/coproporphyrin ferrochelatase: hemH (PR017_12020).

Reaction sequence 59:
(1) Cob(II)yrinate a,c diamide <=> Adenosyl cobyrinate a,c diamide. 2 ATP + 2 Cob(II)yrinate a,c diamide + [Reduced NADPH---hemoprotein reductase] <=> 2 Triphosphate + 2 Adenosyl cobyrinate a,c diamide + [Oxidized NADPH---hemoprotein reductase] (R12184, EC 2.5.1.17). Catalysed by cob(I)alamin adenosyltransferase: PR017_13850; cob(I)alamin adenosyltransferase: cobO (PR017_08590).
(2) Adenosyl cobyrinate a,c diamide <=> Adenosyl cobyrinate hexaamide. Adenosyl cobyrinate a,c diamide + 4 L-Glutamine + 4 ATP + 4 H2O <=> Adenosyl cobyrinate hexaamide + 4 L-Glutamate + 4 Orthophosphate + 4 ADP (R05225, EC 6.3.5.10). Catalysed by adenosylcobyric acid synthase: PR017_08635.

Name of this pathway: Metabolic pathways - Rhizobium tumorigenes
KEGG pathway rtu01100
